One subsystem of KBase model GCF_000165505.1, a genome-scale metabolic model of Ilyobacter polytropus DSM 2926: 12 reactions and 20 genes.
The model file names no subsystems; reactions are grouped by the subsystem or pathway that their identifiers have in BiGG, VMH, KEGG or MetaCyc, so a group may be only a fragment of its pathway.

1. (S)-Lactate:ferricytochrome-c 2-oxidoreductase, EC 1.1.2.3
   2 Cytochrome c3+ + L-Lactate <-> Pyruvate + 2 H+ + 2 Cytochrome c2+  (cytosol)
   Genes: ILYOP_RS03800
   KEGG R00196

2. (R)-Lactate:ferricytochrome-c 2-oxidoreductase, EC 1.1.2.4
   2 Cytochrome c3+ + D-Lactate <-> Pyruvate + 2 H+ + 2 Cytochrome c2+  (cytosol)
   Genes: ILYOP_RS08470
   KEGG R00197

3. ATP:pyruvate,water phosphotransferase, EC 2.7.9.2
   H2O + ATP + Pyruvate -> Phosphate + AMP + Phosphoenolpyruvate + 3 H+  (cytosol)
   Genes: ILYOP_RS11600
   KEGG R00199

4. ATP:pyruvate,phosphate phosphotransferase, EC 2.7.9.1
   ATP + Phosphate + Pyruvate <-> PPi + AMP + Phosphoenolpyruvate + 2 H+  (cytosol)
   Genes: ILYOP_RS05075
   KEGG R00206

5. phosphate:oxaloacetate carboxy-lyase (adding phosphate;phosphoenolpyruvate-forming), EC 4.1.1.31
   H2O + CO2 + Phosphoenolpyruvate -> Phosphate + Oxaloacetate + H+  (cytosol)
   KEGG R00345

6. oxaloacetate carboxy-lyase (pyruvate-forming), EC 1.1.1.38, 1.1.1.40, 4.1.1.112
   Oxaloacetate + H+ -> CO2 + Pyruvate  (cytosol)
   Genes: (ILYOP_RS01570 and ILYOP_RS04215 and ILYOP_RS10655) or (ILYOP_RS13890 and ILYOP_RS01600)
   KEGG R00217

7. (R)-Lactate:NAD+ oxidoreductase, EC 1.1.1.28
   NAD + D-Lactate <-> NADH + Pyruvate + H+  (cytosol)
   Genes: ILYOP_RS08470
   KEGG R00704

8. Acetyl-CoA:formate C-acetyltransferase, EC 2.3.1.54
   Acetyl-CoA + Formate <-> CoA + Pyruvate  (cytosol)
   Genes: (ILYOP_RS00815 and ILYOP_RS00345 and ILYOP_RS00310 and ILYOP_RS11145) or (ILYOP_RS00340 and ILYOP_RS00305 and ILYOP_RS00820)
   KEGG R00212

9. Acetyl phosphate phosphohydrolase, EC 3.6.1.7
   H2O + Acetylphosphate -> Phosphate + Acetate + H+  (cytosol)
   Genes: ILYOP_RS06055
   KEGG R00317

10. (S)-Malate:NADP+ oxidoreductase(oxaloacetate-decarboxylating), EC 1.1.1.40
   NADP + L-Malate -> NADPH + CO2 + Pyruvate  (cytosol)
   Genes: ILYOP_RS10355
   KEGG R00216

11. (R)-S-Lactoylglutathione hydrolase, EC 3.1.2.6
   H2O + (R)-S-Lactoylglutathione -> GSH + H+ + D-Lactate  (cytosol)
   Genes: ILYOP_RS02380
   KEGG R01736

12. (R)-S-Lactoylglutathione methylglyoxal-lyase (isomerizing), EC 4.4.1.5
   (R)-S-Lactoylglutathione <-> GSH + 2-Oxopropanal  (cytosol)
   Genes: ILYOP_RS12185
   KEGG R02530

Genes: ILYOP_RS08470, ILYOP_RS11600, ILYOP_RS01570, ILYOP_RS04215, ILYOP_RS10655, ILYOP_RS13890, ILYOP_RS01600, ILYOP_RS03800, ILYOP_RS05075, ILYOP_RS06055, ILYOP_RS10355, ILYOP_RS02380, ILYOP_RS00815, ILYOP_RS00345, ILYOP_RS00310, ILYOP_RS11145, ILYOP_RS00340, ILYOP_RS00305, ILYOP_RS00820, ILYOP_RS12185

Subsystem: Pyruvate metabolism